ModelinRefCondition_glyald (SystemsBioinformatics/cbmpy): Nucleotide Salvage Pathway
Organism: an organism or community that the file does not name
40 reactions.
The model file names no subsystems; reactions are grouped by the subsystem or pathway that their identifiers have in BiGG, VMH, KEGG or MetaCyc, so a group may be only a fragment of its pathway.

- ATP + H+ + Nicotinate D-ribonucleotide <-> Diphosphate + Deamino-NAD+ in the cytosol. nicotinate-nucleotide adenylyltransferase reversible (EC 2.7.7.1, 2.7.7.18), no gene assigned.
- H2O + AMP -> Phosphate + Adenosine in the cytosol. 5'-nucleotidase (AMP) (EC 3.1.3.5), no gene assigned.
- Phosphate + Adenosine <-> Adenine + alpha-D-Ribose 1-phosphate in the cytosol. purine-nucleoside phosphorylase (Adenosine) (EC 2.4.2.1), no gene assigned.
- Adenine + 5-Phospho-alpha-D-ribose 1-diphosphate -> Diphosphate + AMP in the cytosol. adenine phosphoribosyltransferase (EC 2.4.2.7, 2.4.2.8), no gene assigned.
- UDP + Reduced thioredoxin -> H2O + dUDP + Oxidized thioredoxin in the cytosol. ribonucleoside-diphosphate reductase (UDP) (EC 1.17.4.1), no gene assigned.
- ATP + dUDP <-> ADP + dUTP in the cytosol. nucleoside-diphosphate kinase (ATP_dUDP) (EC 2.7.4.6), no gene assigned.
- ATP + dUMP <-> ADP + dUDP in the cytosol. uridylate kinase (dUMP) (EC 2.7.4.13, 2.7.4.4, 2.7.4.9), no gene assigned.
- 5,10-Methylenetetrahydrofolate + dUMP -> 7,8-Dihydrofolate + dTMP in the cytosol. thymidylate synthase (EC 2.1.1.45), no gene assigned.
- ATP + dTMP <-> ADP + dTDP in the cytosol. dTMP kinase (EC 2.7.4.12, 2.7.4.13, 2.7.4.9), no gene assigned.
- ATP + dTDP <-> ADP + dTTP in the cytosol. nucleoside-diphosphate kinase (ATP_dTDP) (EC 2.7.4.6), no gene assigned.
- ATP + UDP <-> ADP + UTP in the cytosol. nucleoside-diphosphate kinase (ATP_UDP) (EC 2.7.4.6), no gene assigned.
- H2O + UTP -> H+ + Diphosphate + UMP in the cytosol. Nucleoside triphosphate pyrophosphorylase (utp) (EC 3.6.1.8, 3.6.1.9), no gene assigned.
- ATP + UMP <-> ADP + UDP in the cytosol. UMP kinase (EC 2.7.4.14, 2.7.4.22, 2.7.4.4), no gene assigned.
- ATP + GDP <-> ADP + GTP in the cytosol. nucleoside-diphosphate kinase (ATP_GDP) (EC 2.7.4.6), no gene assigned.
- H+ + GDP + Phosphoenolpyruvate -> GTP + Pyruvate in the cytosol. pyruvate kinase(3) (EC 2.7.1.40), no gene assigned.
- H+ + Phosphoenolpyruvate + UDP -> Pyruvate + UTP in the cytosol. pyruvate kinase(2) (EC 2.7.1.40), no gene assigned.
- GTP -> Diphosphate + 3',5'-Cyclic GMP in the cytosol. guanylate cyclase (EC 4.6.1.1, 4.6.1.2), no gene assigned.
- H2O + ADPribose -> 2 H+ + AMP + alpha-D-Ribose 5-phosphate in the cytosol. ADPribose diphosphatase (EC 3.6.1.13), no gene assigned.
- ATP + Thymidine -> ADP + H+ + dTMP in the cytosol. thymidine kinase (ATP_thymidine) (EC 2.7.1.145, 2.7.1.21), no gene assigned.
- ITP + H2O -> IMP + Diphosphate + H+ in the cytosol. Nucleoside triphosphate pyrophosphorylase (itp) (EC 3.6.1.-, 3.6.1.8, 3.6.1.9), no gene assigned.
- GDP + Reduced thioredoxin -> H2O + dGDP + Oxidized thioredoxin in the cytosol. ribonucleoside-diphosphate reductase (GDP) (EC 1.17.4.1), no gene assigned.
- ATP + dGDP <-> ADP + dGTP in the cytosol. nucleoside-diphosphate kinase (ATP_dGDP) (EC 2.7.4.6), no gene assigned.
- H2O + dGTP -> Inorganic triphosphate + Deoxyguanosine in the cytosol. Nucleoside triphosphate tripolyhydrolase (EC 3.1.5.1), no gene assigned.
- ADP + Reduced thioredoxin -> H2O + dADP + Oxidized thioredoxin in the cytosol. ribonucleoside-diphosphate reductase (ADP) (EC 1.17.4.1), no gene assigned.
- ATP + dADP <-> ADP + dATP in the cytosol. nucleoside-diphosphate kinase (ATP_dADP) (EC 2.7.4.6), no gene assigned.
- ATP + CMP <-> ADP + CDP in the cytosol. cytidylate kinase (CMP) (EC 2.7.4.14, 2.7.4.25), no gene assigned.
- ATP + CDP <-> ADP + CTP in the cytosol. nucleoside-diphosphate kinase (ATP_CDP) (EC 2.7.4.6), no gene assigned.
- H2O + CTP -> H+ + Diphosphate + CMP in the cytosol. Nucleoside triphosphate pyrophosphorylase (ctp) (EC 3.6.1.65, 3.6.1.8, 3.6.1.9), no gene assigned.
- H+ + CDP + Phosphoenolpyruvate -> Pyruvate + CTP in the cytosol. pyruvate kinase(4) (EC 2.7.1.40), no gene assigned.
- CDP + Reduced thioredoxin -> H2O + dCDP + Oxidized thioredoxin in the cytosol. ribonucleoside-diphosphate reductase (CDP) (EC 1.17.4.1), no gene assigned.
- ATP + dCDP <-> ADP + dCTP in the cytosol. nucleoside-diphosphate kinase (ATP_dCDP) (EC 2.7.4.6), no gene assigned.
- H+ + H2O + dCTP -> Ammonium + dUTP in the cytosol. dCTP deaminase (EC 3.5.4.13), no gene assigned.
- H2O + CMP -> Phosphate + Cytidine in the cytosol. 5'-nucleotidase (CMP) (EC 3.1.3.5, 3.1.3.91), no gene assigned.
- ATP + AMP <-> 2 ADP in the cytosol. adenylate kinase (EC 2.7.4.3), no gene assigned.
- H2O + GTP -> H+ + Diphosphate + GMP in the cytosol. Nucleoside triphosphate pyrophosphorylase (gtp) (EC 3.6.1.-, 3.6.1.8, 3.6.1.9), no gene assigned.
- ATP + GMP <-> ADP + GDP in the cytosol. guanylate kinase (GMP_ATP) (EC 2.7.4.8), no gene assigned.
- ATP -> Diphosphate + 3',5'-Cyclic AMP, Adenosine 3[-,5[-cyclic monophosphate, Cyclic adenylic acid in the cytosol. adenylate cyclase (EC 4.6.1.1), no gene assigned.
- H2O + AMP -> alpha-D-Ribose 5-phosphate + Adenine in the cytosol. AMP nucleosidase (EC 3.2.2.4), no gene assigned.
- H+ + H2O + Cytosine -> Ammonium + Uracil in the cytosol. Cytosine deaminase (EC 3.5.4.1), no gene assigned.
- 5-Phospho-alpha-D-ribose 1-diphosphate + Uracil -> Diphosphate + UMP in the cytosol. uracil phosphoribosyltransferase (EC 2.4.2.9), no gene assigned.